# Pentose phosphate pathway - Butyrate-producing bacterium SM4/1
KEGG pathway bprm00030
Organism: Butyrate-producing bacterium SM4/1 (Prokaryotes > Bacteria > Clostridia > unclassified Eubacteriales)
Genes are placed on KEGG's reference pathway by orthology. The organism may not use every step.
Only part of this genome's gene assignments is listed here.
Class: Metabolism > Carbohydrate metabolism

## Formaldehyde assimilation, ribulose monophosphate pathway (module M00345, partly present)
1) D-Ribulose 5-phosphate + Formaldehyde <=> D-arabino-Hex-3-ulose 6-phosphate. Reaction R05338.
2) D-arabino-Hex-3-ulose 6-phosphate <=> D-Fructose 6-phosphate. Reaction R05339.
3) D-Fructose 6-phosphate => D-Fructose 1,6-bisphosphate. ATP + D-Fructose 6-phosphate <=> ADP + D-Fructose 1,6-bisphosphate (R00756, EC 2.7.1.11). Catalysed by ATP-dependent phosphofructokinase / diphosphate-dependent phosphofructokinase: CL3_05290.
4) D-Fructose 1,6-bisphosphate <=> D-Glyceraldehyde 3-phosphate. D-Fructose 1,6-bisphosphate <=> Glycerone phosphate + D-Glyceraldehyde 3-phosphate (R01068, EC 4.1.2.13). Catalysed by fructose-bisphosphate aldolase, class II: CL3_26250.

## Further reactions
- D-Glucono-1,5-lactone 6-phosphate => 6-Phospho-D-gluconate. D-Glucono-1,5-lactone 6-phosphate + H2O <=> 6-Phospho-D-gluconate (R02035, EC 3.1.1.31). Catalysed by 6-phosphogluconolactonase: CL3_15480.
- Sedoheptulose 7-phosphate + D-Glyceraldehyde 3-phosphate <=> D-Erythrose 4-phosphate + D-Fructose 6-phosphate (R08575, EC 2.2.1.2). Catalysed by transaldolase: CL3_16510.
- D-Fructose 6-phosphate <=> alpha-D-Glucose 6-phosphate. alpha-D-Glucose 6-phosphate <=> D-Fructose 6-phosphate (R13199, EC 5.3.1.9). Catalysed by glucose-6-phosphate isomerase: CL3_03860.
- alpha-D-Glucose 6-phosphate <=> beta-D-Glucose 6-phosphate (R02739, EC 5.3.1.9). Catalysed by glucose-6-phosphate isomerase: CL3_03860.
- D-Fructose 6-phosphate <=> D-Fructose 1,6-bisphosphate. Diphosphate + D-Fructose 6-phosphate <=> Orthophosphate + D-Fructose 1,6-bisphosphate (R00764, EC 2.7.1.90). Catalysed by ATP-dependent phosphofructokinase / diphosphate-dependent phosphofructokinase: CL3_05290.
- alpha-D-Glucose 6-phosphate <=> beta-D-Fructose 6-phosphate (R02740, EC 5.3.1.9). Catalysed by glucose-6-phosphate isomerase: CL3_03860.
- D-Ribose <=> D-Ribose 5-phosphate. ATP + D-Ribose <=> ADP + D-Ribose 5-phosphate (R01051, EC 2.7.1.15). Catalysed by ribokinase: CL3_29160.
- Deoxyribose <=> 2-Deoxy-D-ribose 5-phosphate. 2-Deoxy-D-ribose 5-phosphate + ADP <=> Deoxyribose + ATP (R02750, EC 2.7.1.15). Catalysed by ribokinase: CL3_29160.
